One subsystem of Model Exported from COBRA Toolbox (emilpaulitz/PCM), a genome-scale metabolic model of an organism or community that the file does not name: 3 reactions and 3 genes.

1. ATP:thymidine 5'-phosphotransferase, EC 2.7.1.145, 2.7.1.21
   Adenosine 5-triphosphate + H+, proton + Thymidine → Adenosine 5-diphosphate + dTMP  (chloroplast)
   Genes: LOC4331376
   Note: Imported from aragem model, gpr from Uniprot

2. deoxycytidine aminohydrolase, EC 3.5.4.5
   H2O, water + H+, proton + Deoxycytidine → Ammonia + Deoxyuridine  (chloroplast)
   Genes: Potri.006G150600 or Potri.018G066400
   Note: Evidence and GPR from Uniprot or BRENDA

3. ATP:deoxyuridine 5'-phosphotransferase, EC 2.7.1.145, 2.7.1.21
   Adenosine 5-triphosphate + H+, proton + Deoxyuridine → Adenosine 5-diphosphate + dUMP  (chloroplast)
   Genes: LOC4331376
   Note: Imported from aragem model, gpr from Uniprot

Genes: LOC4331376, Potri.006G150600, Potri.018G066400

Subsystem: MetaCyc:pyrimidine deoxyribonucleosides salvage